One subsystem of Gut microbiome atlas model msp_0654, a genome-scale metabolic model of Firmicutes bacterium CAG:103 (metagenomic species pangenome msp_0654): 30 reactions.
The model file names no subsystems; reactions are grouped by the subsystem or pathway that their identifiers have in BiGG, VMH, KEGG or MetaCyc, so a group may be only a fragment of its pathway.

- Acetyl-CoA + L-Serine => CoA + O-Acetyl-L-serine in the cytosol. serine O-acetyltransferase (EC 2.3.1.30), no gene assigned.
- H2S + O-Acetyl-L-serine => Acetate + H+ + L-Cysteine in the cytosol. O3-Acetyl-L-serine acetate-lyase (adding hydrogen sulfide) (EC 2.5.1.47, 2.5.1.65, 4.2.99.8), no gene assigned.
- H2O + L-Cysteine => NH3 + Pyruvate + H2S in the cytosol. L-Cysteine L-homocysteine-lyase (deaminating) (EC 4.1.99.1, 4.4.1.1, 4.4.1.8), no gene assigned.
- H2O + L-Cystine <=> NH3 + Pyruvate + Thiocysteine in the cytosol. L-Cystine Lysteine-lyase (deaminating) (EC 4.4.1.1, 4.4.1.8), no gene assigned.
- H2S + O-Acetyl-L-homoserine => Acetate + H+ + Homocysteine in the cytosol. O-Acetyl-L-homoserine acetate-lyase (adding methanethiol) (EC 2.5.1.49, 4.2.99.8, 4.2.99.10), no gene assigned.
- Adenosine + Homocysteine => H2O + S-Adenosyl-homocysteine in the cytosol. S-Adenosyl-L-homocysteine hydrolase (EC 3.3.1.1), no gene assigned.
- H2O + S-Adenosyl-homocysteine <=> Adenine + S-Ribosylhomocysteine in the cytosol. S-Adenosyl-L-homocysteine homocysteinylribohydrolase (EC 3.2.2.9), no gene assigned.
- H2O + 5-Methylthioadenosine <=> Adenine + 5-Methylthio-D-ribose in the cytosol. Methylthioadenosine methylthioribohydrolase (EC 3.2.2.16, 3.2.2.9), no gene assigned.
- Phosphate + H+ + 5-Methylthioadenosine <=> Adenine + methylthioribose-1-phosphate in the cytosol. 5'-Methylthioadenosine:orthophosphate (EC 2.4.2.28), no gene assigned.
- methylthioribose-1-phosphate <=> methylthioribulose-1-phosphate in the cytosol. 5-Methylthio-5-deoxy-D-ribose-1-phosphate ketol-isomerase (EC 5.3.1.23), no gene assigned.
- methylthioribulose-1-phosphate => H2O + 2,3-diketo5-methylthio-1-phosphopentane in the cytosol. S-Methyl-5-thio-D-ribulose-1-phosphate hydro-lyase (EC 4.2.1.109), no gene assigned.
- 2,3-diketo5-methylthio-1-phosphopentane <=> H+ + 2-Hydroxy-3-keto-5-methylthiopentenyl-1-phosphate in the cytosol. 2,3-diketo-5-methylthiopentyl-1-phosphate enolase (EC 3.1.3.77), no gene assigned.
- H2O + 2-Hydroxy-3-keto-5-methylthiopentenyl-1-phosphate => Phosphate + H+ + 1,2-dihydroxy-3-keto-5-methylthiopentene in the cytosol. 2-hydroxy-3-keto-5-methylthiopentenyl-1-phosphate phophatase (EC 3.1.3.77), no gene assigned.
- O2 + 1,2-dihydroxy-3-keto-5-methylthiopentene => Formate + H+ + 4-methylthio 2-oxobutyrate in the cytosol. 1,2-dihydroxy-5-(methylthio)pent-1-en-3-one:oxygen oxidoreductase (EC 1.13.11.54), no gene assigned.
- L-Glutamate + 4-methylthio 2-oxobutyrate <=> 2-Oxoglutarate + L-Methionine in the cytosol. 2-keto-4-methylthiobutyrate transamination (EC 2.6.1.5, 2.6.1.57), no gene assigned.
- 2-Oxoglutarate + L-Cysteine <=> L-Glutamate + Mercaptopyruvate in the cytosol. L-Cysteine:2-oxoglutarate aminotransferase (EC 2.6.1.3, 2.6.1.1), no gene assigned.
- 2-Oxoglutarate + L-Cysteate <=> L-Glutamate + 3-Sulfopyruvate in the cytosol. L-Cysteate:2-oxoglutarate aminotransferase (EC 2.6.1.1), no gene assigned.
- L-Glutamate + 3-Sulfinopyruvate => 2-Oxoglutarate + 3-Sulfinoalanine in the cytosol. 3-Sulfino-L-alanine:2-oxoglutarate aminotransferase (EC 2.6.1.1), no gene assigned.
- NADH + H+ + 3-Sulfopyruvate => NAD + (S)-3-Sulfolactate in the cytosol. (R)-2-Hydroxyacid:NAD+ oxidoreductase (EC 1.1.1.272), no gene assigned.
- H2O + ATP + L-Methionine <=> Phosphate + PPi + S-Adenosyl-L-methionine in the cytosol. ATP:L-methione S-adenosyltransferase (EC 2.5.1.6), no gene assigned.
- S-Adenosyl-L-methionine + H+ => CO2 + S-Adenosylmethioninamine in the cytosol. S-Adenosyl-L-methionine carboxy-lyase (EC 4.1.1.50), no gene assigned.
- Putrescine + S-Adenosylmethioninamine => H+ + 5-Methylthioadenosine + Spermidine in the cytosol. S-Adenosylmethioninamine:putrescine 3-aminopropyltransferase (EC 2.5.1.16), no gene assigned.
- S-Adenosyl-L-methionine + DNA cytosine => S-Adenosyl-homocysteine + H+ + DNA 5-methylcytosine in the cytosol. S-Adenosyl-L-methionine:DNA (cytosine-5-)-methyltransferase (EC 2.1.1.37), no gene assigned.
- H2O + L-Methionine <=> NH3 + 2-Oxobutyrate + MTTL in the cytosol. L-Methionine methanethiol-lyase (deaminating) (EC 4.4.1.11), no gene assigned.
- 5-Methyltetrahydrofolate + Homocysteine => L-Methionine + Tetrahydrofolate in the cytosol. 5-Methyltetrahydrofolate:L-homocysteine S-methyltransferase (EC 2.1.1.13, 2.1.1.14), no gene assigned.
- O2 + L-Cysteine => H+ + 3-Sulfinoalanine in the cytosol. L-Cysteine:oxygen oxidoreductase (EC 1.13.11.20), no gene assigned.
- L-Serine <=> H2O + Dehydroalanine in the cytosol. L-Serine hydro-lyase (deaminating) (EC 4.3.1.17), no gene assigned.
- L-Methionine S-oxide + trdrd => H2O + L-Methionine + trdox in the cytosol. L-methionine:oxidized-thioredoxin S-oxidoreductase (EC 1.8.4.13, 1.8.4.14), no gene assigned.
- H2S2O3 + O-Acetyl-L-homoserine + trdrd => Acetate + Sulfite + Homocysteine + trdox in the cytosol. O-Acetyl-L-homoserine acetate-lyase (adding methanethiol) (EC 2.5.1.49), no gene assigned.
- H2O + L-Cysteate => NH3 + Pyruvate + Sulfite in the cytosol. L-cysteate bisulfite-lyase (deaminating) (EC 4.4.1.25), no gene assigned.

Subsystem: Cysteine and methionine metabolism